Model Exported from COBRA Toolbox (emilpaulitz/PCM): MetaCyc:L-isoleucine biosynthesis I (from threonine)
Organism: an organism or community that the file does not name
3 reactions and 3 genes.

1. L-Isoleucine:2-oxoglutarate aminotransferase, EC 2.6.1.42
   alpha-Ketoglutarate, 2-Oxoglutarate + H+, proton + L-Isoleucine <=> Glutamate + (S)-3-Methyl-2-oxopentanoic acid  (chloroplast)
   Genes: lcl_SMMG02000005.1_prot_KAA3474079.1_2128

2. (R)-2,3-Dihydroxy-3-methylpentanoate hydro-lyase, EC 4.2.1.9
   (R)-2,3-Dihydroxy-3-methylpentanoate => H2O, water + (S)-3-Methyl-2-oxopentanoic acid  (chloroplast)
   Genes: EPI10_007472

3. pyruvate:2-oxobutanoate acetaldehydetransferase (decarboxylating), EC 2.2.1.6
   Pyruvate + 2 H+, proton + 2-Oxobutanoate => CO2, carbon dioxide + (S)-2-Aceto-2-hydroxybutanoate  (chloroplast)
   Genes: lcl_SMMG02000002.1_prot_KAA3485578.1_3554